One subsystem of Path2Models BMID000000141511, a genome-scale metabolic model of Lactococcus lactis subsp. cremoris (strain MG1363): 1 reaction and 1 gene.
The model assigns no subsystems; reactions are grouped by the KEGG pathway of their KEGG reaction, so a group may be only a fragment of its pathway. Arrows are two-way because the pipeline did not curate directions.

reaction | equation | compartment | EC | gene rule | PMID
ATP:D-glucose 6-phosphotransferase | H(+) + beta-D-glucose 6-phosphate(2-) + ADP ⇌ ATP + D-glucopyranose | intracellular | 2.7.1.1, 2.7.1.2 | llmg_2299 | -

Subsystem: Butirosin and neomycin biosynthesis